A KEGG organism pathway
Organism: Achromobacter sp. ES-001 (Prokaryotes > Bacteria > Betaproteobacteria > Achromobacter)
Projected from a reference pathway through KEGG orthologs, so not all of it need apply to this organism.

[Reaction sequence 1]
(1) GTP => Formamidopyrimidine nucleoside triphosphate. GTP + H2O <=> Formamidopyrimidine nucleoside triphosphate (R00428, EC 3.5.4.16). Catalysed by GTP cyclohydrolase IA: folE (KYT87_11895); GTP cyclohydrolase IB: folE2 (KYT87_07805).
(2) Formamidopyrimidine nucleoside triphosphate => 2,5-Diaminopyrimidine nucleoside triphosphate. Formamidopyrimidine nucleoside triphosphate + H2O <=> 2,5-Diaminopyrimidine nucleoside triphosphate + Formate (R05046, EC 3.5.4.16). Catalysed by GTP cyclohydrolase IA: folE; GTP cyclohydrolase IB: folE2.
(3) 2,5-Diaminopyrimidine nucleoside triphosphate <=> 2,5-Diamino-6-(5'-triphosphoryl-3',4'-trihydroxy-2'-oxopentyl)-amino-4-oxopyrimidine (R05048, EC 3.5.4.16). Catalysed by GTP cyclohydrolase IA: folE; GTP cyclohydrolase IB: folE2.
(4) 2,5-Diamino-6-(5'-triphosphoryl-3',4'-trihydroxy-2'-oxopentyl)-amino-4-oxopyrimidine => 7,8-Dihydroneopterin 3'-triphosphate. 7,8-Dihydroneopterin 3'-triphosphate + H2O <=> 2,5-Diamino-6-(5'-triphosphoryl-3',4'-trihydroxy-2'-oxopentyl)-amino-4-oxopyrimidine (R04639, EC 3.5.4.16). Catalysed by GTP cyclohydrolase IA: folE; GTP cyclohydrolase IB: folE2.
(5) 7,8-Dihydroneopterin 3'-triphosphate => 6-Carboxy-5,6,7,8-tetrahydropterin. 7,8-Dihydroneopterin 3'-triphosphate + H2O <=> 6-Carboxy-5,6,7,8-tetrahydropterin + Acetaldehyde + Triphosphate (R09959, EC 4.1.2.50). Catalysed by 6-pyruvoyltetrahydropterin/6-carboxytetrahydropterin synthase: queD (KYT87_12895).
(6) 6-Carboxy-5,6,7,8-tetrahydropterin => 7-Carboxy-7-carbaguanine. 6-Carboxy-5,6,7,8-tetrahydropterin <=> 7-Carboxy-7-carbaguanine + Ammonia (R10002, EC 4.3.99.3). Catalysed by 7-carboxy-7-deazaguanine synthase: queE (KYT87_12900).
(7) 7-Carboxy-7-carbaguanine => 7-Cyano-7-carbaguanine. 2 ATP + Ammonia + 7-Carboxy-7-carbaguanine <=> 2 AMP + 2 Diphosphate + 7-Cyano-7-carbaguanine (R09978, EC 6.3.4.20). Catalysed by 7-cyano-7-deazaguanine synthase: queC (KYT87_26840).
(8) 7-Cyano-7-carbaguanine => 7-Aminomethyl-7-carbaguanine. 7-Aminomethyl-7-carbaguanine + 2 NADP+ <=> 7-Cyano-7-carbaguanine + 2 NADPH + 2 H+ (R07605, EC 1.7.1.13). Catalysed by 7-cyano-7-deazaguanine reductase: queF (KYT87_18335).

[Reaction sequence 2]
(1) GTP => (8S)-3',8-Cyclo-7,8-dihydroguanosine 5'-triphosphate. GTP + S-Adenosyl-L-methionine + Reduced acceptor <=> (8S)-3',8-Cyclo-7,8-dihydroguanosine 5'-triphosphate + 5'-Deoxyadenosine + L-Methionine + Acceptor (R09394, EC 4.1.99.22). Catalysed by GTP 3',8-cyclase: KYT87_15490, moaA (KYT87_21740), moaA (KYT87_23130).
(2) (8S)-3',8-Cyclo-7,8-dihydroguanosine 5'-triphosphate => Precursor Z. (8S)-3',8-Cyclo-7,8-dihydroguanosine 5'-triphosphate + H2O <=> Precursor Z + Diphosphate (R11372, EC 4.6.1.17). Catalysed by cyclic pyranopterin monophosphate synthase: moaC (KYT87_23100).
(3) Precursor Z => Molybdopterin. Precursor Z + 2 Thiocarboxy-[sulfur-carrier protein] <=> Molybdopterin + 2 Sulfur-carrier protein (R09395, EC 2.8.1.12). Catalysed by molybdopterin synthase catalytic subunit: KYT87_23110.
(4) Molybdopterin => Adenylated molybdopterin. ATP + Molybdopterin <=> Diphosphate + Adenylated molybdopterin (R09726, EC 2.7.7.75). Catalysed by molybdopterin adenylyltransferase: moaB (KYT87_23115); molybdopterin adenylyltransferase: mog (KYT87_22795).
(5) Adenylated molybdopterin => Molybdoenzyme molybdenum cofactor. Adenylated molybdopterin + Molybdate <=> Molybdoenzyme molybdenum cofactor + AMP + H2O (R09735, EC 2.10.1.1). Catalysed by molybdopterin molybdotransferase: KYT87_23120.

[Reaction sequence 3 (genes listed for only part of it)]
(1) GTP => Formamidopyrimidine nucleoside triphosphate. Reaction R00428 (folE, folE2), as in step 1 of reaction sequence 1.
(2) Formamidopyrimidine nucleoside triphosphate => 2,5-Diaminopyrimidine nucleoside triphosphate. Reaction R05046 (folE, folE2), as in step 2 of reaction sequence 1.
(3) 2,5-Diaminopyrimidine nucleoside triphosphate => 2,5-Diamino-6-(5'-triphosphoryl-3',4'-trihydroxy-2'-oxopentyl)-amino-4-oxopyrimidine. Reaction R05048 (folE, folE2), as in step 3 of reaction sequence 1.
(4) 2,5-Diamino-6-(5'-triphosphoryl-3',4'-trihydroxy-2'-oxopentyl)-amino-4-oxopyrimidine => 7,8-Dihydroneopterin 3'-triphosphate. Reaction R04639 (folE, folE2), as in step 4 of reaction sequence 1.
(5) 7,8-Dihydroneopterin 3'-triphosphate => Dihydroneopterin phosphate. Reaction R04638. No gene is listed for this step.
(6) Dihydroneopterin phosphate => 7,8-Dihydroneopterin. Reaction R04621. No gene is listed for this step.
(7) 7,8-Dihydroneopterin => 6-(Hydroxymethyl)-7,8-dihydropterin. 7,8-Dihydroneopterin <=> Glycolaldehyde + 6-(Hydroxymethyl)-7,8-dihydropterin (R03504, EC 4.1.2.25). Catalysed by 7,8-dihydroneopterin aldolase/epimerase/oxygenase: folB (KYT87_01700).
(8) 6-(Hydroxymethyl)-7,8-dihydropterin => 6-Hydroxymethyl-7,8-dihydropterin diphosphate. ATP + 6-(Hydroxymethyl)-7,8-dihydropterin <=> AMP + 6-Hydroxymethyl-7,8-dihydropterin diphosphate (R03503, EC 2.7.6.3). Catalysed by 2-amino-4-hydroxy-6-hydroxymethyldihydropteridine diphosphokinase: KYT87_04040.
(9) From the product of step 7: 6-(Hydroxymethyl)-7,8-dihydropterin => Dihydropteroate. 6-(Hydroxymethyl)-7,8-dihydropterin + 4-Aminobenzoate <=> Dihydropteroate + H2O (R03066, EC 2.5.1.15). Catalysed by dihydropteroate synthase: folP (KYT87_22230).
(10) From the product of step 8: 6-Hydroxymethyl-7,8-dihydropterin diphosphate => Dihydropteroate. 6-Hydroxymethyl-7,8-dihydropterin diphosphate + 4-Aminobenzoate <=> Diphosphate + Dihydropteroate (R03067, EC 2.5.1.15). Catalysed by dihydropteroate synthase: folP.
(11) Dihydropteroate => Dihydrofolate. ATP + Dihydropteroate + L-Glutamate <=> ADP + Orthophosphate + Dihydrofolate (R02237, EC 6.3.2.12, 6.3.2.17). Catalysed by dihydrofolate synthase / folylpolyglutamate synthase: folC (KYT87_11455).
(12) Dihydrofolate <=> Tetrahydrofolate. Tetrahydrofolate + NAD+ <=> Dihydrofolate + NADH + H+ (R00936, EC 1.5.1.3). Catalysed by dihydrofolate reductase: KYT87_25320. Alternatively: Tetrahydrofolate + NADP+ <=> Dihydrofolate + NADPH + H+ (R00939, EC 1.5.1.3). Catalysed by dihydrofolate reductase: KYT87_25320.

[Further reactions]
* GTP => 2,5-Diamino-6-(5-phospho-D-ribosylamino)pyrimidin-4(3H)-one. GTP + 4 H2O <=> Formate + 2,5-Diamino-6-(5-phospho-D-ribosylamino)pyrimidin-4(3H)-one + 2 Orthophosphate (R00425, EC 3.5.4.25). Catalysed by GTP cyclohydrolase II: KYT87_16015; 3,4-dihydroxy 2-butanone 4-phosphate synthase / GTP cyclohydrolase II: KYT87_24985.
* 7,8-Dihydroneopterin 3'-triphosphate => 6-Pyruvoyltetrahydropterin. 7,8-Dihydroneopterin 3'-triphosphate <=> 6-Pyruvoyltetrahydropterin + Triphosphate (R04286, EC 4.2.3.12). Catalysed by 6-pyruvoyltetrahydropterin/6-carboxytetrahydropterin synthase: queD.
* 7,8-Dihydroneopterin => 7,8-Dihydroxanthopterin. 7,8-Dihydroneopterin + Oxygen <=> 7,8-Dihydroxanthopterin + Formate + Glycolaldehyde (R11037, EC 1.13.11.81). Catalysed by 7,8-dihydroneopterin aldolase/epimerase/oxygenase: folB.
* 7,8-Dihydroneopterin <=> 7,8-Dihydromonapterin (R11073, EC 5.1.99.8). Catalysed by 7,8-dihydroneopterin aldolase/epimerase/oxygenase: folB.
* Dihydrofolate <=> Folate. Dihydrofolate + NAD+ <=> Folate + NADH + H+ (R02235, EC 1.5.1.3). Catalysed by dihydrofolate reductase: KYT87_25320.
* Folate => Tetrahydrofolate. Tetrahydrofolate + 2 NAD+ <=> Folate + 2 NADH + 2 H+ (R00937, EC 1.5.1.3). Catalysed by dihydrofolate reductase: KYT87_25320.
* Tetrahydrofolate <=> THF-L-glutamate. ATP + Tetrahydrofolate + L-Glutamate <=> ADP + Orthophosphate + THF-L-glutamate (R00942, EC 6.3.2.17). Catalysed by dihydrofolate synthase / folylpolyglutamate synthase: folC.
* Folate => Tetrahydrofolate. Tetrahydrofolate + 2 NADP+ <=> Folate + 2 NADPH + 2 H+ (R00940, EC 1.5.1.3). Catalysed by dihydrofolate reductase: KYT87_25320.
* Dihydrofolate <=> Folate. Dihydrofolate + NADP+ <=> Folate + NADPH + H+ (R02236, EC 1.5.1.3). Catalysed by dihydrofolate reductase: KYT87_25320.
* 4a-Hydroxytetrahydrobiopterin => Dihydrobiopterin. 4a-Hydroxytetrahydrobiopterin <=> Dihydrobiopterin + H2O (R04734, EC 4.2.1.96). Catalysed by 4a-hydroxytetrahydrobiopterin dehydratase: KYT87_03815.
* 7,8-Dihydrobiopterin => Tetrahydrobiopterin. Tetrahydrobiopterin + NADP+ <=> 7,8-Dihydrobiopterin + NADPH + H+ (R11765, EC 1.5.1.3). Catalysed by dihydrofolate reductase: KYT87_25320.
* Molybdoenzyme molybdenum cofactor => Guanylyl molybdenum cofactor. Molybdoenzyme molybdenum cofactor + GTP <=> Guanylyl molybdenum cofactor + Diphosphate (R11581, EC 2.7.7.77). Catalysed by molybdenum cofactor guanylyltransferase: mobA (KYT87_23125).
* Molybdoenzyme molybdenum cofactor => Cytidylyl molybdenum cofactor. Molybdoenzyme molybdenum cofactor + CTP <=> Cytidylyl molybdenum cofactor + Diphosphate (R11582, EC 2.7.7.76). Catalysed by molybdenum cofactor cytidylyltransferase: KYT87_19785.
* Chorismate => 4-Amino-4-deoxychorismate. Chorismate + L-Glutamine <=> 4-Amino-4-deoxychorismate + L-Glutamate (R01716, EC 2.6.1.85). Catalysed by para-aminobenzoate synthetase component I: KYT87_04215.
* 4-Amino-4-deoxychorismate => 4-Aminobenzoate. 4-Amino-4-deoxychorismate <=> 4-Aminobenzoate + Pyruvate (R05553, EC 4.1.3.38). Catalysed by 4-amino-4-deoxychorismate lyase: KYT87_04210.
* THF-polyglutamate <=> THF-polyglutamate. ATP + THF-polyglutamate(n) + L-Glutamate <=> ADP + Orthophosphate + THF-polyglutamate(n+1) (R04241, EC 6.3.2.17). Catalysed by dihydrofolate synthase / folylpolyglutamate synthase: folC.

Name of this pathway: Folate biosynthesis - Achromobacter sp. ES-001
KEGG pathway acha00790
Class: Metabolism > Metabolism of cofactors and vitamins

[Modules complete in this genome]
* Molybdenum cofactor biosynthesis, GTP => molybdenum cofactor (M00880)
* PreQ1 biosynthesis, GTP => 7-Aminomethyl-7-deazaguanine (M00988)
